One subsystem of Path2Models BMID000000141643, a genome-scale metabolic model of Mycobacterium bovis (strain BCG / Tokyo 172 / ATCC 35737 / TMC 1019): 29 reactions and 66 genes.
The model assigns no subsystems; reactions are grouped by the KEGG pathway of their KEGG reaction, so a group may be only a fragment of its pathway. Arrows are two-way because the pipeline did not curate directions.

reaction | equation | compartment | EC | gene rule | PMID
D-fructose-1,6-bisphosphate D-glyceraldehyde-3-phosphate-lyase (glycerone-phosphate-forming) | D-fructofuranose 1,6-bisphosphate(4-) <=> D-glyceraldehyde 3-phosphate + glycerone phosphate | intracellular | 4.1.2.13 | JTY_0371 or MetaCyc_GHDN_375_MONOMER | -
ATP:D-fructose-6-phosphate 1-phosphotransferase | H(+) + D-fructofuranose 1,6-bisphosphate(4-) + ADP <=> ATP + beta-D-fructofuranose 6-phosphate(2-) | intracellular | 2.7.1.11 | JTY_2043 or JTY_3027 or JTY_1132 or MetaCyc_GHDN_2065_MONOMER or MetaCyc_GHDN_3062_MONOMER | -
D-Fructose-1,6-bisphosphate 1-phosphohydrolase | H2O + D-fructofuranose 1,6-bisphosphate(4-) <=> beta-D-fructofuranose 6-phosphate(2-) + phosphate | intracellular | 3.1.3.11 | JTY_1132 or JTY_2043 or JTY_3027 or MetaCyc_GHDN_1148_MONOMER | -
3-Phosphoserine:2-oxoglutarate aminotransferase | 2-oxoglutarate + O-phospho-L-serine <=> 3-phospho-hydroxypyruvate + L-glutamate | intracellular | 2.6.1.52 | JTY_0906 or MetaCyc_GHDN_918_MONOMER | -
3-Phospho-D-glycerate:NAD+ 2-oxidoreductase | H(+) + NADH(2-) + 3-phospho-hydroxypyruvate <=> 3-phospho-D-glycerate + NAD(+) | intracellular | 1.1.1.95 | JTY_0748 or JTY_3012 or MetaCyc_GHDN_756_MONOMER or MetaCyc_GHDN_3047_MONOMER | -
2-Phospho-D-glycerate 2,3-phosphomutase | 3-phospho-D-glycerate <=> 2-phospho-D-glycerate | intracellular | 5.4.2.1, 5.4.2.4 | JTY_0500 or JTY_2240 or JTY_2429 or JTY_3236 or JTY_3902 or MetaCyc_GHDN_3945_MONOMER or MetaCyc_GHDN_504_MONOMER or MetaCyc_GHDN_2456_MONOMER or MetaCyc_GHDN_3273_MONOMER | -
2-phospho-D-glycerate hydro-lyase (phosphoenolpyruvate-forming) | H2O + phosphoenolpyruvate <=> 2-phospho-D-glycerate | intracellular | 4.2.1.11 | JTY_1052 or MetaCyc_GHDN_1067_MONOMER | -
ATP:(R)-glycerate 2-phosphotransferase | H(+) + 2-phospho-D-glycerate + ADP <=> D-glycerate + ATP | intracellular | 2.7.1.165, 2.7.1.31 | MetaCyc_GHDN_2238_MONOMER | -
(S)-malate:NAD+ oxidoreductase | H(+) + NADH(2-) + oxaloacetate <=> NAD(+) + (S)-malate | intracellular | 1.1.1.299, 1.1.1.37, 1.1.1.38 | JTY_1275 or MetaCyc_GHDN_1291_MONOMER | -
S-(hydroxymethyl)glutathione dehydrogenase | H(+) + NADH(2-) + S-formylglutathionate(1-) <=> S-(hydroxymethyl)glutathione(1-) + NAD(+) | intracellular | 1.-.-.-, 1.1.1.284 | JTY_0783 or JTY_3106 | -
methanol:NAD+ oxidoreductase | H(+) + NADH(2-) + formaldehyde <=> methanol + NAD(+) | intracellular | 1.1.1.244 | JTY_1931 | -
Methanol:oxygen oxidereductase | hydrogen peroxide + formaldehyde <=> methanol + dioxygen | intracellular | 1.1.3.13 | JTY_1931 | -
methanol:ferricytochrome-c oxidoreductase | 2 H(+) + 2 ferrocytochrome c + formaldehyde <=> methanol + 2 ferricytochrome c | intracellular | 1.1.2.7 | JTY_1931 | -
Formate:NAD+ oxidoreductase | formate + NAD(+) <=> NADH(2-) + CO(2) | intracellular | 1.2.1.2 | MetaCyc_GHDN_91_MONOMER or MetaCyc_GHDN_2949_MONOMER | -
pyruvate:ferredoxin 2-oxidoreductase (CoA-acetylating) | H(+) + CO(2) + reduced ferredoxin + acetyl-CoA(4-) <=> CoA + oxidized ferredoxin + pyruvate | intracellular | 1.2.7.-, 1.2.7.1 | JTY_0472 or JTY_0818 or JTY_0865 or JTY_2252 or JTY_2509 or JTY_2510 or JTY_2511 or JTY_3328 or JTY_3348 or JTY_3368 | -
ATP:pyruvate,water phosphotransferase | H2O + pyruvate + ATP <=> 2 H(+) + AMP + phosphoenolpyruvate + phosphate | intracellular | 2.7.9.2 | JTY_1630 | -
phosphate:oxaloacetate carboxy-lyase (adding phosphate;phosphoenolpyruvate-forming) | H(+) + oxaloacetate + phosphate <=> CO(2) + H2O + phosphoenolpyruvate | intracellular | 4.1.1.31 | JTY_0217 | -
L-glutamate:coenzyme F420-0 ligase (GDP-forming) | H(+) + F420-0(2-) + GTP + L-glutamate <=> H(+) + coenzyme F420-1(3-) + GDP(2-) + phosphate | intracellular | 6.3.2.31 | JTY_3287 | -
L-glutamate:coenzyme F420-1 ligase (GDP-forming) | H(+) + coenzyme F420-1(3-) + GTP + L-glutamate <=> H(+) + GDP(2-) + coenzyme gamma-F420-2(4-) + phosphate | intracellular | 6.3.2.34 | JTY_3287 | -
O-phospho-L-serine phosphohydrolase | H2O + O-phospho-L-serine <=> L-serine + phosphate | intracellular | 3.1.3.2, 3.1.3.26, 3.1.3.3, 3.1.3.8 | JTY_3061 or MetaCyc_GHDN_522_MONOMER or MetaCyc_GHDN_3095_MONOMER | -
5,10-Methylenetetrahydrofolate:glycine hydroxymethyltransferase | (6R)-5,10-methylenetetrahydrofolate + H2O + glycine <=> L-serine + (6S)-5,6,7,8-tetrahydrofolate | intracellular | 2.1.2.1 | JTY_0072 or JTY_1126 or JTY_2221 or MetaCyc_GHDN_75_MONOMER or MetaCyc_GHDN_1142_MONOMER | -
5,10-methylenetetrahydromethanopterin:glycine hydroxymethyltransferase | H2O + glycine + 5,10-methylenetetrahydromethanopterin(3-) <=> L-serine + 5,6,7,8-tetrahydromethanopterin(3-) | intracellular | 2.1.2.-, 2.1.2.1 | JTY_0072 or JTY_1126 | -
carbon monoxide dehydrogenase/acetyl-CoA synthase (CODH/ACS) | H(+) + acetyl-CoA(4-) + 5,6,7,8-tetrahydromethanopterin(3-) <=> CoA + 5-methyl-5,6,7,8-tetrahydromethanopterin + carbon monoxide(1+) | intracellular | 1.2.7.4, 1.2.99.2, 2.1.1.245, 2.3.1.-, 2.3.1.169 | JTY_0381 or JTY_0382 or JTY_0383 | -
L-Serine:glyoxylate aminotransferase | L-serine + glyoxylate <=> glycine + 3-hydroxypyruvate | intracellular | 2.6.1.45 | JTY_0072 or JTY_1126 | -
acetyl-CoA:phosphate acetyltransferase | CoA + acetyl phosphate(2-) <=> acetyl-CoA(4-) + phosphate | intracellular | 2.3.1.8 | JTY_0417 or MetaCyc_GHDN_421_MONOMER | -
ATP:acetate phosphotransferase | acetyl phosphate(2-) + ADP <=> acetate + ATP | intracellular | 2.7.2.1, 2.7.2.15 | JTY_0418 or MetaCyc_GHDN_422_MONOMER | -
(2S)-lactyl-2-diphospho-5'-guanosine:7,8-didemethyl-8-hydroxy-5-deazariboflavin lactylphosphotransferase | H(+) + GMP(3-) + F420-0(2-) <=> 7,8-didemethyl-8-hydroxy-5-deazariboflavin + L-lactyl-2-diphospho-5'-guanosine | intracellular | 2.7.8.28 | JTY_3286 or MetaCyc_GHDN_3323_MONOMER | -
4-hydroxyphenylpyruvate:5-amino-6-(D-ribitylamino)uracil 4-hydroxybenzyltransferase | 3 H(+) + NH4(+) + 7,8-didemethyl-8-hydroxy-5-deazariboflavin + oxalate(2-) + 2 5'-deoxyadenosine + 2 L-methionine zwitterion <=> H(+) + 3-(4-hydroxyphenyl)pyruvate + 2 S-adenosyl-L-methionine + H2O + 5-amino-6-(D-ribitylamino)uracil | intracellular | 2.5.1.77 | MetaCyc_GHDN_1225_MONOMER | -
GTP:2-phospho-L-lactate guanylyltransferase | H(+) + (2S)-2-phospholactate + GTP <=> diphosphate(3-) + L-lactyl-2-diphospho-5'-guanosine | intracellular | 2.7.7.68 | JTY_2999 or MetaCyc_GHDN_3032_MONOMER | -

Genes: JTY_0371, MetaCyc_GHDN_375_MONOMER, JTY_1052, MetaCyc_GHDN_1067_MONOMER, JTY_0500, JTY_2240, JTY_2429, JTY_3236, JTY_3902, MetaCyc_GHDN_3945_MONOMER, MetaCyc_GHDN_504_MONOMER, MetaCyc_GHDN_2456_MONOMER, MetaCyc_GHDN_3273_MONOMER, JTY_2043, JTY_3027, JTY_1132, MetaCyc_GHDN_2065_MONOMER, MetaCyc_GHDN_3062_MONOMER, MetaCyc_GHDN_1148_MONOMER, JTY_1275, MetaCyc_GHDN_1291_MONOMER, JTY_0748, JTY_3012, MetaCyc_GHDN_756_MONOMER, MetaCyc_GHDN_3047_MONOMER, JTY_0906, MetaCyc_GHDN_918_MONOMER, JTY_3061, MetaCyc_GHDN_522_MONOMER, MetaCyc_GHDN_3095_MONOMER, JTY_0072, JTY_1126, JTY_2221, MetaCyc_GHDN_75_MONOMER, MetaCyc_GHDN_1142_MONOMER, JTY_0417, MetaCyc_GHDN_421_MONOMER, JTY_0418, MetaCyc_GHDN_422_MONOMER, JTY_0783, JTY_3106, JTY_0381, JTY_0382, JTY_0383, JTY_3286, MetaCyc_GHDN_3323_MONOMER, JTY_2999, MetaCyc_GHDN_3032_MONOMER, JTY_3287, JTY_1931, JTY_0472, JTY_0818, JTY_0865, JTY_2252, JTY_2509, JTY_2510, JTY_2511, JTY_3328, JTY_3348, JTY_3368, JTY_0217, JTY_1630, MetaCyc_GHDN_91_MONOMER, MetaCyc_GHDN_2949_MONOMER, MetaCyc_GHDN_2238_MONOMER, MetaCyc_GHDN_1225_MONOMER

Subsystem: Methane metabolism